One subsystem of Path2Models BMID000000141521, a genome-scale metabolic model of Bacillus subtilis subsp. spizizenii (strain TU-B-10): 6 reactions and 8 genes.
The model assigns no subsystems; reactions are grouped by the KEGG pathway of their KEGG reaction, so a group may be only a fragment of its pathway. Arrows are two-way because the pipeline did not curate directions.

- H(+) + NADH(2-) + acetoacetyl-CoA(4-) ⇌ (S)-3-hydroxybutanoyl-CoA(4-) + NAD(+) in the intracellular. (S)-3-Hydroxybutanoyl-CoA:NAD+ oxidoreductase (EC 1.1.1.157, 1.1.1.211, 1.1.1.35), encoded by GYO_RS38665 or GYO_RS34280.
- H2O + crotonoyl-CoA(4-) ⇌ (S)-3-hydroxybutanoyl-CoA(4-) in the intracellular. (S)-3-Hydroxybutanoyl-CoA hydro-lyase (EC 4.2.1.-, 4.2.1.116, 4.2.1.17, 4.2.1.55), encoded by GYO_RS36330.
- CoA + acetoacetyl-CoA(4-) ⇌ 2 acetyl-CoA(4-) in the intracellular. Acetyl-CoA:acetyl-CoA C-acetyltransferase (EC 2.3.1.16, 2.3.1.9), encoded by GYO_RS28015 or mmgA.
- a 2-oxocarboxylate + D-lysinium(1+) ⇌ a D-amino acid + 6-amino-2-oxohexanoic acid zwitterion in the intracellular. D-Lysine:2-oxocarboxylate aminotransferase (EC 2.6.1.21), encoded by dat.
- 2 H(+) + 2-oxoadipate(2-) + Enzyme N6-(lipoyl)lysine ⇌ CO(2) + [Dihydrolipoyllysine-residue succinyltransferase] S-glutaryldihydrolipoyllysine in the intracellular. 2-Oxoadipate:lipoamde 2-oxidoreductase(decarboxylating and acceptor-succinylating) (EC 1.2.4.2), encoded by sucA.
- dihydrolipoylprotein + glutaryl-CoA(5-) ⇌ CoA + [Dihydrolipoyllysine-residue succinyltransferase] S-glutaryldihydrolipoyllysine in the intracellular. Glutaryl-CoA:dihydrolipoamide S-succinyltransferase (EC 2.3.1.61), encoded by odhB.

Genes: GYO_RS38665, GYO_RS34280, GYO_RS36330, GYO_RS28015, mmgA, dat, sucA, odhB

Subsystem: Lysine degradation